One subsystem of GCA_002222615.2 (dienerlab/2026_strain_course), a genome-scale metabolic model of an organism or community that the file does not name: 5 reactions and 3 genes.

- 3 H2O + GTP → 3 H+ + PPi + Formate + 2,5-Diamino-6-(5'-phosphoribosylamino)-4-pyrimidineone in the cytosol. GTP 7,8-8,9-dihydrolase (diphosphate-forming) (EC 3.5.4.25), encoded by CP022412_2_171.
- H+ + H2O + 2,5-Diamino-6-(5'-phosphoribosylamino)-4-pyrimidineone → NH3 + 5-Amino-6--5-phosphoribosylaminouracil in the cytosol. 2,5-Diamino-6-hydroxy-4-(5-phosphoribosylamino)-pyrimidine 2-aminohydrolase (EC 3.5.4.26), encoded by CP022412_2_1080.
- NADP + 5-Amino-6--5-phosphoribitylaminouracil ⇌ H+ + NADPH + 5-Amino-6--5-phosphoribosylaminouracil in the cytosol. 5-amino-6-(5-phosphoribitylamino)uracil:NADP+ 1'-oxidoreductase (EC 1.1.1.193), encoded by CP022412_2_1080.
- H+ + H2O + 2,5-diamino-6-ribitylamino-4(3H)-pyrimidinone 5'-phosphate → NH3 + 5-Amino-6--5-phosphoribitylaminouracil in the cytosol. 2,5-diamino-6-ribitylamino-4(3H)-pyrimidinone 5'-phosphate deaminase (EC 3.5.4.26), encoded by CP022412_2_1080.
- H2O + 5-Amino-6--5-phosphoribitylaminouracil → Phosphate + 4--1-D-Ribitylamino-5-aminouracil in the cytosol. pyrimidine phosphatase (EC 3.1.3.104), encoded by CP022412_2_2752.

Genes: CP022412_2_171, CP022412_2_1080, CP022412_2_2752

Subsystem: toxoflavin biosynthesis